698951.3 (emmamglass/bacterialvaginosis_interactions): Taurine and hypotaurine metabolism
Organism: Gardnerella vaginalis 75712
3 reactions and 2 genes.
The model file names no subsystems; reactions are grouped by the subsystem or pathway that their identifiers have in BiGG, VMH, KEGG or MetaCyc, so a group may be only a fragment of its pathway.
Identifiers like gvh:HMPREF9231_0976 are KEGG genes, often of other species, which seem to stand in for this genome's matching genes.

1. Acetate Kinase (Ec:2.7.2.1) (rxn34299_c), EC 2.7.2.15
   ATP + Acetate <=> Acetylphosphate + ADP  (cytosol)
   Genes: gvh:HMPREF9231_0976

2. Acetyl-Coa:Phosphate Acetyltransferase (rxn34298_c), EC 2.3.1.8
   Phosphate + Acetyl-CoA <=> CoA + Acetylphosphate  (cytosol)
   Genes: gvh:HMPREF9231_0975

3. Cysteamine:oxygen oxidoreductase (rxn01785_c), EC 1.13.11.19
   Cysteamine + O2 <=> H+ + Hypotaurine  (cytosol)

Genes: gvh:HMPREF9231_0976, gvh:HMPREF9231_0975